B_uniformis_HM_715 (behzadk/ParaGEM): Nitrogen metabolism
Organism: an organism or community that the file does not name
8 reactions and 4 genes.
The model file names no subsystems; reactions are grouped by the subsystem or pathway that their identifiers have in BiGG, VMH, KEGG or MetaCyc, so a group may be only a fragment of its pathway.

1. Agmatine deaminase, EC 3.5.3.12
   Agmatine + H2O → H+ + Ammonium + N-Carbamoylputrescine  (cytosol)
   Genes: EIY71252_1

2. N-carbamoylputrescine amidohydrolase
   2 H+ + 2 H2O + N-Carbamoylputrescine → Bicarbonate + Ammonium + Putrescine  (cytosol)
   Genes: EIY71251_1

3. Allantoinase, EC 3.5.2.5
   Allantoin + H2O → Allantoate + H+  (cytosol)
   Genes: EIY73185_1

4. GLYCL 2, EC 2.1.2.10
   CO2 + 5,10-Methylenetetrahydrofolate + Nicotinamide adenine dinucleotide - reduced + Ammonium → Glycine + Nicotinamide adenine dinucleotide + 5,6,7,8-Tetrahydrofolate  (cytosol)
   Genes: EIY73272_1

5. Nitric oxide reductase (rubredoxin)
   2 H+ + 2 Nitric oxide + 2 Rubredoxin reduced → H2O + Nitrous oxide + 2 Rubredoxin oxidized  (cytosol)

6. Nitrite Reductase (Ubiquinole-8, periplasm)
   3 Ubiquinol-8 [cytosol] + 2 H+ [periplasm] + Nitrite [periplasm] → 3 Ubiquinone-8 [cytosol] + 2 H2O [periplasm] + Ammonium [periplasm]

7. Nitrite Reductase (Menaquinole-8, periplasm)
   3 Menaquinol 8 [cytosol] + 2 H+ [periplasm] + Nitrite [periplasm] → 3 Menaquinone 8 [cytosol] + 2 H2O [periplasm] + Ammonium [periplasm]

8. Ureidoglycolate hydrolase, EC 3.5.3.19
   2 H+ + H2O + (-)-Ureidoglycolate → CO2 + Glyoxylate + 2 Ammonium  (cytosol)